Peptidoglycan Metabolism in Mycobacterium tuberculosis H37Rv
Subsystem of GSMNTB1_1 (Braden-Griebel/mycogeneexplorer), a genome-scale metabolic model of Mycobacterium tuberculosis H37Rv. It holds 4 reactions and 3 genes.
The model file names no subsystems; reactions are grouped by the subsystem or pathway that their identifiers have in BiGG, VMH, KEGG or MetaCyc, so a group may be only a fragment of its pathway.

reaction | equation | compartment | EC | gene rule | PMID
UDPP | undecaprenyl diphosphate <=> H + PI + undecaprenyl phosphate | cytosol | - | Rv2136c | -
iNJ661_ACGAMT | UDPNAG + undecaprenyl phosphate => UMP + undecaprenyl diphospho N-acetyl glucosamine | cytosol | - | rfe | -
iNJ661_MI3PP | 1D-myo-inositol 3-phosphate => PI + MI | cytosol | - | impA | -
iNJ661_MI4PP | 1D-myo-inositol 4-phosphate => PI + MI | cytosol | - | impA | -